Klebsiella pneumoniae MGH 78578 SEED model (ModelSEED/ProjectNotebooks): LOS core oligosaccharide biosynthesis
Organism: Klebsiella pneumoniae subsp. pneumoniae MGH 78578
4 reactions and 3 genes.

1. D-glycero-D-manno-heptose 7-phosphate kinase, EC 2.7.-.-
   ATP + D-Glycero-D-manno-heptose7-phosphate <=> ADP + D-Glycero-D-manno-heptose1-7-bisphosphate  (cytosol)
   Genes: peg.3462

2. D-glycero-D-manno-heptose 1,7-bisphosphate phosphatase, EC 3.1.-.-
   H2O + D-Glycero-D-manno-heptose1-7-bisphosphate => Phosphate + H+ + D-Glycero-D-manno-heptose1-phosphate  (cytosol)
   Genes: peg.218

3. D-glycero-D-manno-hepose 1-phosphate adenyltransferase, EC 2.7.-.-
   ATP + D-Glycero-D-manno-heptose1-phosphate <=> PPi + ADP-D-glycero-D-manno-heptose  (cytosol)
   Genes: peg.3462

4. ADP-D-glycero-D-manno-heptose 6-epimerase, EC 5.1.3.20
   ADP-D-glycero-D-manno-heptose <=> ADP-L-glycero-D-manno-heptose  (cytosol)
   Genes: peg.4002

Genes: peg.3462, peg.4002, peg.218